Pyruvate metabolism in an organism or community that the file does not name
Subsystem of StreptococcusAgalactiae.mdl (vicru93/Community-scale-metabolic-modelling-in-AD), a genome-scale metabolic model of an organism or community that the file does not name. It holds 10 reactions and 19 genes.
The model file names no subsystems; reactions are grouped by the subsystem or pathway that their identifiers have in BiGG, VMH, KEGG or MetaCyc, so a group may be only a fragment of its pathway.

- Phosphate + Oxaloacetate + H+ <-> H2O + CO2 + Phosphoenolpyruvate in the cytosol. phosphate:oxaloacetate carboxy-lyase (adding phosphate;phosphoenolpyruvate-forming) (EC 4.1.1.31), encoded by REF_Streptococcus_agalactiae_RAST.CDS.754 and REF_Streptococcus_agalactiae_RAST.CDS.754_mRNA. Rhea 23075; KEGG R00345; MetaNetX MNXR103096.
- NAD + D-Lactaldehyde <-> NADH + H+ + 2-Oxopropanal in the cytosol. (R)-Lactaldehyde:NAD+ oxidoreductase (EC 1.1.1.21, 1.1.1.79, 1.1.1.78), encoded by REF_Streptococcus_agalactiae_RAST.CDS.1741 or REF_Streptococcus_agalactiae_RAST.CDS.1741. Rhea 24531; KEGG R02527; MetaNetX MNXR101008.
- (R)-S-Lactoylglutathione <-> GSH + 2-Oxopropanal in the cytosol. (R)-S-Lactoylglutathione methylglyoxal-lyase (isomerizing) (EC 4.4.1.5), encoded by REF_Streptococcus_agalactiae_RAST.CDS.1420_mRNA and REF_Streptococcus_agalactiae_RAST.CDS.1420. Rhea 19072; KEGG R02530; MetaNetX MNXR100355.
- H2O + Acetylphosphate -> Phosphate + Acetate + H+ in the cytosol. Acetyl phosphate phosphohydrolase (EC 3.6.1.7), encoded by REF_Streptococcus_agalactiae_RAST.CDS.1540_mRNA and REF_Streptococcus_agalactiae_RAST.CDS.1540. KEGG R00317; MetaNetX MNXR95427.
- NADP + L-Malate -> NADPH + CO2 + Pyruvate in the cytosol. (S)-Malate:NADP+ oxidoreductase(oxaloacetate-decarboxylating) (EC 1.1.1.40), encoded by REF_Streptococcus_agalactiae_RAST.CDS.1801_mRNA and REF_Streptococcus_agalactiae_RAST.CDS.1801. Rhea 18256, 18254; KEGG R00216; MetaNetX MNXR101443.
- NAD + D-Lactate <-> NADH + Pyruvate + H+ in the cytosol. (R)-Lactate:NAD+ oxidoreductase (EC 1.1.1.28), encoded by REF_Streptococcus_agalactiae_RAST.CDS.632_mRNA and REF_Streptococcus_agalactiae_RAST.CDS.632. Rhea 16371, 16372; KEGG R00704; MetaNetX MNXR101037.
- ATP + Phosphate + Pyruvate -> PPi + AMP + Phosphoenolpyruvate + 2 H+ in the cytosol. ATP:pyruvate,phosphate phosphotransferase (EC 2.7.9.1), encoded by REF_Streptococcus_agalactiae_RAST.CDS.1606_mRNA and REF_Streptococcus_agalactiae_RAST.CDS.1606. Rhea 10759; KEGG R00206; MetaNetX MNXR103107.
- CoA + Pyruvate -> Acetyl-CoA + Formate in the cytosol. Acetyl-CoA:formate C-acetyltransferase (EC 2.3.1.54), encoded by REF_Streptococcus_agalactiae_RAST.CDS.1660 and REF_Streptococcus_agalactiae_RAST.CDS.322_mRNA and REF_Streptococcus_agalactiae_RAST.CDS.1660_mRNA and REF_Streptococcus_agalactiae_RAST.CDS.322. Rhea 11847; KEGG R00212; MetaNetX MNXR102514.
- Pyruvate + 2 H+ + 2 Cytochrome c2+ -> 2 Cytochrome c3+ + D-Lactate in the cytosol. (R)-Lactate:ferricytochrome-c 2-oxidoreductase (EC 1.1.2.4), no gene assigned. Rhea 13524; KEGG R00197; MetaNetX MNXR138960.
- NAD + Dihydrolipoamide <-> NADH + H+ + Lipoamide in the cytosol. Dihydrolipoamide:NAD+ oxidoreductase (EC 1.8.1.4), encoded by REF_Streptococcus_agalactiae_RAST.CDS.877 or REF_Streptococcus_agalactiae_RAST.CDS.115. Rhea 33062; KEGG R01698; MetaNetX MNXR100066.

Genes: REF_Streptococcus_agalactiae_RAST.CDS.754, REF_Streptococcus_agalactiae_RAST.CDS.754_mRNA, REF_Streptococcus_agalactiae_RAST.CDS.632_mRNA, REF_Streptococcus_agalactiae_RAST.CDS.632, REF_Streptococcus_agalactiae_RAST.CDS.1741, REF_Streptococcus_agalactiae_RAST.CDS.1606_mRNA, REF_Streptococcus_agalactiae_RAST.CDS.1606, REF_Streptococcus_agalactiae_RAST.CDS.1540_mRNA, REF_Streptococcus_agalactiae_RAST.CDS.1540, REF_Streptococcus_agalactiae_RAST.CDS.1801_mRNA, REF_Streptococcus_agalactiae_RAST.CDS.1801, REF_Streptococcus_agalactiae_RAST.CDS.877, REF_Streptococcus_agalactiae_RAST.CDS.115, REF_Streptococcus_agalactiae_RAST.CDS.1660, REF_Streptococcus_agalactiae_RAST.CDS.322_mRNA, REF_Streptococcus_agalactiae_RAST.CDS.1660_mRNA, REF_Streptococcus_agalactiae_RAST.CDS.322, REF_Streptococcus_agalactiae_RAST.CDS.1420_mRNA, REF_Streptococcus_agalactiae_RAST.CDS.1420